AGORA2 Helicobacter pylori Puno120: Urea cycle
Organism: Helicobacter pylori Puno120
5 reactions and 8 genes.
Reactions are grouped by the subsystem they have in other AGORA2 strains.

1. Arginase, EC 3.5.3.1
   L-arginine + H2O -> Ornithine + Urea  (cytoplasm)
   Genes: HPPN120_RS07400 or WP_000604453.1
   Rhea 20572; KEGG R00551; MetaNetX MNXR95945

2. Glycine Amidinotransferase, Cytosolic, EC 2.1.4.1
   L-arginine + Glycine <-> guanidinoacetic acid + Ornithine  (cytoplasm)
   Genes: HPPN120_RS07065 or WP_001155049.1
   MetaNetX MNXR100312

3. Ornithine Decarboxylase, EC 4.1.1.17
   H+ + Ornithine -> CO2 + Putrescine  (cytoplasm)
   Genes: WP_000935898.1 or HPPN120_RS01425
   Rhea 22967; KEGG R00670; MetaNetX MNXR102209

4. Spermidine Synthase, EC 2.5.1.16
   S-Adenosylmethioninamine + Putrescine -> 5-Methylthioadenosine + H+ + Spermidine  (cytoplasm)
   Genes: WP_000265050.1 or HPPN120_RS03945
   KEGG R01920; MetaNetX MNXR95860

5. L-Glutamate 5-Semialdehyde Dehydratase (Spontaneous)
   L-Glutamate 5-semialdehyde -> 1-Pyrroline-5-carboxylate + H2O + H+  (cytoplasm)
   Rhea 28237; KEGG R03314; MetaNetX MNXR99897